89014.75 (emmamglass/ProbioticsAndWomensHealth): Nitrogen metabolism
Organism: Blautia luti
5 reactions and 19 genes.
The model file names no subsystems; reactions are grouped by the subsystem or pathway that their identifiers have in BiGG, VMH, KEGG or MetaCyc, so a group may be only a fragment of its pathway.
Identifiers like rob:CK5_30640 are KEGG genes, often of other species, which seem to stand in for this genome's matching genes.

reaction | equation | compartment | EC | gene rule | PMID
rxn01016_c: ATP:carbamate phosphotransferase | Carbamate + ATP ⇌ Carbamoylphosphate + ADP | cytosol | 2.7.2.2 | rob:CK5_30640 or ctc:CTC_01706 or rob:CK5_17270 or rum:CK1_38970 or rum:CK1_38980 or haxi:HAALTHF_04080n | -
rxn27936_c: Hydroxylamine Reductase (Nadh) | Hydroxylamine + NADH + 2 H+ → H2O + NAD + NH3 | cytosol | 1.7.1.10, 1.7.99.1 | cle:Clole_1194 or mew:MSWAN_2151 or rix:RO1_03190 | -
rxn06874_c: reduced ferredoxin:dinitrogen oxidoreductase (ATP-hydrolysing) | N2 + 16 H2O + 16 ATP + 8 Reducedferredoxin ⇌ 16 ADP + 16 Phosphate + 2 NH3 + 6 H+ + 8 Oxidizedferredoxin + H2 | cytosol | 1.18.6.1 | rto:RTO_03610 or cew:EKH84_05525 or fsu:Fisuc_1077 or dku:Desku_2205 or cct:CC1_26680 or rto:RTO_03680 or cad:Curi_c21650 | -
rxn14250_c: ethylnitronate:oxygen 2-oxidoreductase (nitrite-forming) | Ethylnitronate + O2 + H+ + FMNH2 ⇌ Nitrite + H2O + FMN + Acetaldehyde | cytosol | 1.13.12.16 | rum:CK1_29260 or abut:Ami103574_14870 | -
rxn14028_c: ammonium-hydroxide:NADP+ oxidoreductase | 3 NADH + 4 H+ + Nitrite → NH4OH + H2O + 3 NAD | cytosol | 1.7.1.4 | bson:S101395_04536 | -